Glycosphingolipid biosynthesis - ganglio series in Escherichia coli str. K-12 substr. MG1655
Subsystem of results_no_weight_file (opencobra/cobratoolbox), a genome-scale metabolic model of Escherichia coli str. K-12 substr. MG1655. It holds 117 reactions.
The model file names no subsystems; reactions are grouped by the subsystem or pathway that their identifiers have in BiGG, VMH, KEGG or MetaCyc, so a group may be only a fragment of its pathway.

- CMP-N-acetylneuraminate + LacCer <=> CMP C9H12N3O8P + GM3 in the cytosol. CMP-N-acetylneuraminate:lactosylceramide, no gene assigned.
- CMP-N-acetylneuraminate + GM3 <=> CMP C9H12N3O8P + GD3 in the cytosol. CMP-N-acetylneuraminate:alpha-N-acetylneuraminyl-2,3-beta-D-, no gene assigned.
- UDP-N-acetyl-D-galactosamine + GD3 <=> UDP C9H11N2O12P2 + GD2 in the cytosol. (N-Acetylneuraminyl)-galactosylglucosylceramide, no gene assigned.
- UDPgalactose + GD2 <=> UDP C9H11N2O12P2 + GD1b in the cytosol. rxn03460, no gene assigned.
- CMP-N-acetylneuraminate + GD1b <=> CMP C9H12N3O8P + GT1b in the cytosol. rxn03466, no gene assigned.
- CMP-N-acetylneuraminate + GM1 <=> CMP C9H12N3O8P + GD1a in the cytosol. CMP-N-acetylneuraminate:D-galactosyl-N-acetyl-D-galactosaminyl-(N-, no gene assigned.
- CMP-N-acetylneuraminate + GD1a <=> CMP C9H12N3O8P + GT1a in the cytosol. CMP-N-acetylneuraminate:alpha-N-acetylneuraminyl-2,3-beta-D-, no gene assigned.
- UDP-N-acetyl-D-galactosamine + LacCer <=> UDP C9H11N2O12P2 + GA2 in the cytosol. UDP-N-Acetyl-D-galactosamine:(N-acetylneuraminyl)-D-galactosyl--D-, no gene assigned.
- UDPgalactose + GA2 <=> UDP C9H11N2O12P2 + GA1 in the cytosol. rxn03461, no gene assigned.
- UDP-N-acetyl-D-galactosamine + GM3 <=> UDP C9H11N2O12P2 + GM2 in the cytosol. (N-Acetylneuraminyl)-galactosylglucosylceramide, no gene assigned.
- H2O + GM2 <=> GM3 + N-Acetyl-D-galactosamine in the cytosol. N-Acetyl-D-galactosaminyl-(N-acetylneuraminyl)-D-galactosyl-D-, no gene assigned.
- H2O + GM2 <=> N-Acetyl-D-galactosamine + GM3 in the cytosol. N-Acetyl-D-galactosaminyl-(N-acetylneuraminyl)-D-galactosyl-D-, no gene assigned.
- CMP-N-acetylneuraminate + LacCer <=> CMP + GM3 in the cytosol. CMP-N-acetylneuraminate:lactosylceramide, no gene assigned.
- UDP-N-acetyl-D-galactosamine + GM3 <=> UDP + GM2 in the cytosol. (N-Acetylneuraminyl)-galactosylglucosylceramide, no gene assigned.
- UDP-galactose + GM2 <=> UDP + GM1 in the cytosol. UDPgalactose:N-acetyl-D-galactosaminyl-(N-acetylneuraminyl)-D-, no gene assigned.
- CMP-N-acetylneuraminate + GM1 <=> CMP + GD1a in the cytosol. CMP-N-acetylneuraminate:D-galactosyl-N-acetyl-D-galactosaminyl-(N-, no gene assigned.
- CMP-N-acetylneuraminate + GD1a <=> CMP + GT1a in the cytosol. CMP-N-acetylneuraminate:alpha-N-acetylneuraminyl-2,3-beta-D-, no gene assigned.
- CMP-N-acetylneuraminate + GD1a <=> CMP + GT1aalpha in the cytosol. R05945, no gene assigned.
- GDP-L-fucose + GM1 <=> GDP + Fucosyl-GM1 in the cytosol. R05944, no gene assigned.
- H2O + GM1 <=> gal + GM2 in the cytosol. D-Galactosyl-N-acetyl-D-galactosaminyl-(N-acetylneuraminyl)-D-, no gene assigned.
- H2O + GM1 <=> gal + GM2 in the cytosol. D-Galactosyl-N-acetyl-D-galactosaminyl-(N-acetylneuraminyl)-D-, no gene assigned.
- UDPgalactose + GM2 <=> UDP C9H11N2O12P2 + GM1 in the cytosol. UDPgalactose:N-acetyl-D-galactosaminyl-(N-acetylneuraminyl)-D-, no gene assigned.
- CMP-N-acetylneuraminate + GM3 <=> CMP + GD3 in the cytosol. CMP-N-acetylneuraminate:alpha-N-acetylneuraminyl-2,3-beta-D-, no gene assigned.
- UDP-N-acetyl-D-galactosamine + GD3 <=> UDP + GD2 in the cytosol. (N-Acetylneuraminyl)-galactosylglucosylceramide, no gene assigned.
- UDP-galactose + GD2 <=> UDP + GD1b in the cytosol. rxn03460, no gene assigned.
- CMP-N-acetylneuraminate + GD1b <=> CMP + GT1b in the cytosol. rxn03466, no gene assigned.
- CMP-N-acetylneuraminate + GT1b <=> CMP + GQ1b in the cytosol. R05950, no gene assigned.
- CMP-N-acetylneuraminate + GT1b <=> CMP + GQ1balpha in the cytosol. R05951, no gene assigned.
- CMP-N-acetylneuraminate + GD3 <=> CMP + GT3 in the cytosol. R05947, no gene assigned.
- UDP-N-acetyl-D-galactosamine + GT3 <=> UDP + GT2 in the cytosol. R05952, no gene assigned.
- UDP-galactose + GT2 <=> UDP + GT1c in the cytosol. R05953, no gene assigned.
- CMP-N-acetylneuraminate + GT1c <=> CMP + GQ1c in the cytosol. R05954, no gene assigned.
- CMP-N-acetylneuraminate + GQ1c <=> CMP + GP1c in the cytosol. R05955, no gene assigned.
- UDP-N-acetyl-D-galactosamine + LacCer <=> UDP + GA2 in the cytosol. UDP-N-Acetyl-D-galactosamine:(N-acetylneuraminyl)-D-galactosyl--D-, no gene assigned.
- UDP-galactose + GA2 <=> UDP + GA1 in the cytosol. rxn03461, no gene assigned.
- CMP-N-acetylneuraminate + GA1 <=> CMP + GM1b in the cytosol. R05957, no gene assigned.
- CMP-N-acetylneuraminate + GM1b <=> CMP + GD1c in the cytosol. R05958, no gene assigned.
- CMP-N-acetylneuraminate + GM1b <=> CMP + GD1a in the cytosol. R05959, no gene assigned.
- CMP-N-acetylneuraminate + LacCer <=> CMP + GM3 in the cytosol. CMP-N-acetylneuraminate:lactosylceramide, no gene assigned.
- CMP-N-acetylneuraminate + LacCer <=> CMP C9H12N3O8P + GM3 in the extracellular space. CMP-N-acetylneuraminate:lactosylceramide, no gene assigned.
- CMP-N-acetylneuraminate + GM3 <=> CMP C9H12N3O8P + GD3 in the extracellular space. CMP-N-acetylneuraminate:alpha-N-acetylneuraminyl-2,3-beta-D-, no gene assigned.
- UDP-N-acetyl-D-galactosamine + GD3 <=> UDP C9H11N2O12P2 + GD2 in the extracellular space. (N-Acetylneuraminyl)-galactosylglucosylceramide, no gene assigned.
- UDPgalactose + GD2 <=> UDP C9H11N2O12P2 + GD1b in the extracellular space. rxn03460, no gene assigned.
- CMP-N-acetylneuraminate + GD1b <=> CMP C9H12N3O8P + GT1b in the extracellular space. rxn03466, no gene assigned.
- CMP-N-acetylneuraminate + GM1 <=> CMP C9H12N3O8P + GD1a in the extracellular space. CMP-N-acetylneuraminate:D-galactosyl-N-acetyl-D-galactosaminyl-(N-, no gene assigned.
- CMP-N-acetylneuraminate + GD1a <=> CMP C9H12N3O8P + GT1a in the extracellular space. CMP-N-acetylneuraminate:alpha-N-acetylneuraminyl-2,3-beta-D-, no gene assigned.
- UDP-N-acetyl-D-galactosamine + LacCer <=> UDP C9H11N2O12P2 + GA2 in the extracellular space. UDP-N-Acetyl-D-galactosamine:(N-acetylneuraminyl)-D-galactosyl--D-, no gene assigned.
- UDPgalactose + GA2 <=> UDP C9H11N2O12P2 + GA1 in the extracellular space. rxn03461, no gene assigned.
- UDP-N-acetyl-D-galactosamine + GM3 <=> UDP C9H11N2O12P2 + GM2 in the extracellular space. (N-Acetylneuraminyl)-galactosylglucosylceramide, no gene assigned.
- H2O + GM2 <=> N-Acetyl-D-galactosamine + GM3 in the extracellular space. N-Acetyl-D-galactosaminyl-(N-acetylneuraminyl)-D-galactosyl-D-, no gene assigned.
- H2O + GM2 <=> N-Acetyl-D-galactosamine + GM3 in the extracellular space. N-Acetyl-D-galactosaminyl-(N-acetylneuraminyl)-D-galactosyl-D-, no gene assigned.
- CMP-N-acetylneuraminate + LacCer <=> CMP + GM3 in the extracellular space. CMP-N-acetylneuraminate:lactosylceramide, no gene assigned.
- UDP-N-acetyl-D-galactosamine + GM3 <=> UDP + GM2 in the extracellular space. (N-Acetylneuraminyl)-galactosylglucosylceramide, no gene assigned.
- UDP-galactose + GM2 <=> UDP + GM1 in the extracellular space. UDPgalactose:N-acetyl-D-galactosaminyl-(N-acetylneuraminyl)-D-, no gene assigned.
- CMP-N-acetylneuraminate + GM1 <=> CMP + GD1a in the extracellular space. CMP-N-acetylneuraminate:D-galactosyl-N-acetyl-D-galactosaminyl-(N-, no gene assigned.
- CMP-N-acetylneuraminate + GD1a <=> CMP + GT1a in the extracellular space. CMP-N-acetylneuraminate:alpha-N-acetylneuraminyl-2,3-beta-D-, no gene assigned.
- CMP-N-acetylneuraminate + GD1a <=> CMP + GT1aalpha in the extracellular space. R05945_e, no gene assigned.
- GDP-L-fucose + GM1 <=> GDP + Fucosyl-GM1 in the extracellular space. R05944_e, no gene assigned.
- H2O + GM1 <=> gal + GM2 in the extracellular space. D-Galactosyl-N-acetyl-D-galactosaminyl-(N-acetylneuraminyl)-D-, no gene assigned.
- H2O + GM1 <=> gal + GM2 in the extracellular space. D-Galactosyl-N-acetyl-D-galactosaminyl-(N-acetylneuraminyl)-D-, no gene assigned.
- UDPgalactose + GM2 <=> UDP C9H11N2O12P2 + GM1 in the extracellular space. UDPgalactose:N-acetyl-D-galactosaminyl-(N-acetylneuraminyl)-D-, no gene assigned.
- CMP-N-acetylneuraminate + GM3 <=> CMP + GD3 in the extracellular space. CMP-N-acetylneuraminate:alpha-N-acetylneuraminyl-2,3-beta-D-, no gene assigned.
- UDP-N-acetyl-D-galactosamine + GD3 <=> UDP + GD2 in the extracellular space. (N-Acetylneuraminyl)-galactosylglucosylceramide, no gene assigned.
- UDP-galactose + GD2 <=> UDP + GD1b in the extracellular space. rxn03460, no gene assigned.
- CMP-N-acetylneuraminate + GD1b <=> CMP + GT1b in the extracellular space. rxn03466, no gene assigned.
- CMP-N-acetylneuraminate + GT1b <=> CMP + GQ1b in the extracellular space. R05950_e, no gene assigned.
- CMP-N-acetylneuraminate + GT1b <=> CMP + GQ1balpha in the extracellular space. R05951_e, no gene assigned.
- CMP-N-acetylneuraminate + GD3 <=> CMP + GT3 in the extracellular space. R05947_e, no gene assigned.
- UDP-N-acetyl-D-galactosamine + GT3 <=> UDP + GT2 in the extracellular space. R05952_e, no gene assigned.
- UDP-galactose + GT2 <=> UDP + GT1c in the extracellular space. R05953_e, no gene assigned.
- CMP-N-acetylneuraminate + GT1c <=> CMP + GQ1c in the extracellular space. R05954_e, no gene assigned.
- CMP-N-acetylneuraminate + GQ1c <=> CMP + GP1c in the extracellular space. R05955_e, no gene assigned.
- UDP-N-acetyl-D-galactosamine + LacCer <=> UDP + GA2 in the extracellular space. UDP-N-Acetyl-D-galactosamine:(N-acetylneuraminyl)-D-galactosyl--D-, no gene assigned.
- UDP-galactose + GA2 <=> UDP + GA1 in the extracellular space. rxn03461, no gene assigned.
- CMP-N-acetylneuraminate + GA1 <=> CMP + GM1b in the extracellular space. R05957_e, no gene assigned.
- CMP-N-acetylneuraminate + GM1b <=> CMP + GD1c in the extracellular space. R05958_e, no gene assigned.
- CMP-N-acetylneuraminate + GM1b <=> CMP + GD1a in the extracellular space. R05959_e, no gene assigned.
- CMP-N-acetylneuraminate + LacCer <=> CMP + GM3 in the extracellular space. CMP-N-acetylneuraminate:lactosylceramide, no gene assigned.
- CMP-N-acetylneuraminate + LacCer <=> CMP C9H12N3O8P + GM3 in the periplasm. CMP-N-acetylneuraminate:lactosylceramide, no gene assigned.
- CMP-N-acetylneuraminate + GM3 <=> CMP C9H12N3O8P + GD3 in the periplasm. CMP-N-acetylneuraminate:alpha-N-acetylneuraminyl-2,3-beta-D-, no gene assigned.
- UDP-N-acetyl-D-galactosamine + GD3 <=> UDP C9H11N2O12P2 + GD2 in the periplasm. (N-Acetylneuraminyl)-galactosylglucosylceramide, no gene assigned.
- UDPgalactose + GD2 <=> UDP C9H11N2O12P2 + GD1b in the periplasm. rxn03460, no gene assigned.
- CMP-N-acetylneuraminate + GD1b <=> CMP C9H12N3O8P + GT1b in the periplasm. rxn03466, no gene assigned.
- CMP-N-acetylneuraminate + GM1 <=> CMP C9H12N3O8P + GD1a in the periplasm. CMP-N-acetylneuraminate:D-galactosyl-N-acetyl-D-galactosaminyl-(N-, no gene assigned.
- CMP-N-acetylneuraminate + GD1a <=> CMP C9H12N3O8P + GT1a in the periplasm. CMP-N-acetylneuraminate:alpha-N-acetylneuraminyl-2,3-beta-D-, no gene assigned.
- UDP-N-acetyl-D-galactosamine + LacCer <=> UDP C9H11N2O12P2 + GA2 in the periplasm. UDP-N-Acetyl-D-galactosamine:(N-acetylneuraminyl)-D-galactosyl--D-, no gene assigned.
- UDPgalactose + GA2 <=> UDP C9H11N2O12P2 + GA1 in the periplasm. rxn03461, no gene assigned.
- UDP-N-acetyl-D-galactosamine + GM3 <=> UDP C9H11N2O12P2 + GM2 in the periplasm. (N-Acetylneuraminyl)-galactosylglucosylceramide, no gene assigned.
- H2O + GM2 <=> N-Acetyl-D-galactosamine + GM3 in the periplasm. N-Acetyl-D-galactosaminyl-(N-acetylneuraminyl)-D-galactosyl-D-, no gene assigned.
- H2O + GM2 <=> N-Acetyl-D-galactosamine + GM3 in the periplasm. N-Acetyl-D-galactosaminyl-(N-acetylneuraminyl)-D-galactosyl-D-, no gene assigned.
- CMP-N-acetylneuraminate + LacCer <=> CMP + GM3 in the periplasm. CMP-N-acetylneuraminate:lactosylceramide, no gene assigned.
- UDP-N-acetyl-D-galactosamine + GM3 <=> UDP + GM2 in the periplasm. (N-Acetylneuraminyl)-galactosylglucosylceramide, no gene assigned.
- UDP-galactose + GM2 <=> UDP + GM1 in the periplasm. UDPgalactose:N-acetyl-D-galactosaminyl-(N-acetylneuraminyl)-D-, no gene assigned.
- CMP-N-acetylneuraminate + GM1 <=> CMP + GD1a in the periplasm. CMP-N-acetylneuraminate:D-galactosyl-N-acetyl-D-galactosaminyl-(N-, no gene assigned.
- CMP-N-acetylneuraminate + GD1a <=> CMP + GT1a in the periplasm. CMP-N-acetylneuraminate:alpha-N-acetylneuraminyl-2,3-beta-D-, no gene assigned.
- CMP-N-acetylneuraminate + GD1a <=> CMP + GT1aalpha in the periplasm. R05945_p, no gene assigned.
- GDP-L-fucose + GM1 <=> GDP + Fucosyl-GM1 in the periplasm. R05944_p, no gene assigned.
- H2O + GM1 <=> gal + GM2 in the periplasm. D-Galactosyl-N-acetyl-D-galactosaminyl-(N-acetylneuraminyl)-D-, no gene assigned.
- H2O + GM1 <=> gal + GM2 in the periplasm. D-Galactosyl-N-acetyl-D-galactosaminyl-(N-acetylneuraminyl)-D-, no gene assigned.
- UDPgalactose + GM2 <=> UDP C9H11N2O12P2 + GM1 in the periplasm. UDPgalactose:N-acetyl-D-galactosaminyl-(N-acetylneuraminyl)-D-, no gene assigned.
- CMP-N-acetylneuraminate + GM3 <=> CMP + GD3 in the periplasm. CMP-N-acetylneuraminate:alpha-N-acetylneuraminyl-2,3-beta-D-, no gene assigned.
- UDP-N-acetyl-D-galactosamine + GD3 <=> UDP + GD2 in the periplasm. (N-Acetylneuraminyl)-galactosylglucosylceramide, no gene assigned.
- UDP-galactose + GD2 <=> UDP + GD1b in the periplasm. rxn03460, no gene assigned.
- CMP-N-acetylneuraminate + GD1b <=> CMP + GT1b in the periplasm. rxn03466, no gene assigned.
- CMP-N-acetylneuraminate + GT1b <=> CMP + GQ1b in the periplasm. R05950_p, no gene assigned.
- CMP-N-acetylneuraminate + GT1b <=> CMP + GQ1balpha in the periplasm. R05951_p, no gene assigned.
- CMP-N-acetylneuraminate + GD3 <=> CMP + GT3 in the periplasm. R05947_p, no gene assigned.
- UDP-N-acetyl-D-galactosamine + GT3 <=> UDP + GT2 in the periplasm. R05952_p, no gene assigned.
- UDP-galactose + GT2 <=> UDP + GT1c in the periplasm. R05953_p, no gene assigned.
- CMP-N-acetylneuraminate + GT1c <=> CMP + GQ1c in the periplasm. R05954_p, no gene assigned.
- CMP-N-acetylneuraminate + GQ1c <=> CMP + GP1c in the periplasm. R05955_p, no gene assigned.
- UDP-N-acetyl-D-galactosamine + LacCer <=> UDP + GA2 in the periplasm. UDP-N-Acetyl-D-galactosamine:(N-acetylneuraminyl)-D-galactosyl--D-, no gene assigned.
- UDP-galactose + GA2 <=> UDP + GA1 in the periplasm. rxn03461, no gene assigned.
- CMP-N-acetylneuraminate + GA1 <=> CMP + GM1b in the periplasm. R05957_p, no gene assigned.
- CMP-N-acetylneuraminate + GM1b <=> CMP + GD1c in the periplasm. R05958_p, no gene assigned.
- CMP-N-acetylneuraminate + GM1b <=> CMP + GD1a in the periplasm. R05959_p, no gene assigned.
- CMP-N-acetylneuraminate + LacCer <=> CMP + GM3 in the periplasm. CMP-N-acetylneuraminate:lactosylceramide, no gene assigned.